247156.8 (emmamglass/ProbioticsAndWomensHealth): Glycolysis / Gluconeogenesis
Organism: Nocardia farcinica IFM 10152
28 reactions and 81 genes.
The model file names no subsystems; reactions are grouped by the subsystem or pathway that their identifiers have in BiGG, VMH, KEGG or MetaCyc, so a group may be only a fragment of its pathway.
Gene identifiers with a prefix, such as nfa:NFA_17130, appear to be sequence matches in KEGG and can belong to other species.

- ALPHA-D-GLUCOSE + ATP <=> 6-O-phosphonato-alpha-D-glucopyranose + ADP + H+ in the cytosol. ATP:alpha-D-glucose 6-phosphotransferase (EC 2.7.1.1, 2.7.1.2), encoded by nfa:NFA_17130 or art:Arth_0580 or nfa:NFA_51900.
- 6-O-phosphonato-alpha-D-glucopyranose <=> 6-O-phosphonato-beta-D-fructofuranose in the cytosol. RXN-6182 (EC 5.3.1.9), encoded by jte:ASJ30_11140 or sniv:SFSGTM_15350 or nfr:ERS450000_04906.
- H2O + 1,6-di-O-phosphonato-beta-D-fructofuranose <=> Phosphate + 6-O-phosphonato-beta-D-fructofuranose in the cytosol. D-fructose 1,6-diphosphatase (EC 3.1.3.11), encoded by nfa:NFA_48000.
- ATP + 6-O-phosphonato-beta-D-fructofuranose <=> ADP + H+ + 1,6-di-O-phosphonato-beta-D-fructofuranose in the cytosol. 6-phosphofructokinase (EC 2.7.1.11), encoded by nfa:NFA_42410.
- 1,6-di-O-phosphonato-beta-D-fructofuranose <=> Glycerone-phosphate + Glyceraldehyde3-phosphate in the cytosol. 1,6-Diphosphofructose aldolase (EC 4.1.2.13), encoded by nfa:NFA_53820.
- Glyceraldehyde3-phosphate <=> Glycerone-phosphate in the cytosol. Triosephosphate Isomerase (EC 5.3.1.1), encoded by nfa:NFA_35870.
- Glyceraldehyde3-phosphate + NAD + Phosphate <=> 1,3-Bisphospho-D-glycerate + NADH + H+ in the cytosol. 3-phosphoglyceraldehyde dehydrogenase (EC 1.2.1.12, 1.2.1.59), encoded by nfa:NFA_35890.
- 3-Phosphoglycerate + ATP <=> ADP + 1,3-Bisphospho-D-glycerate in the cytosol. 3-PGK (EC 2.7.2.3), encoded by nfa:NFA_35880 or dsd:GD606_04755.
- Ethanol + NAD <=> Acetaldehyde + NADH + H+ in the cytosol. ALCOHOL-DEHYDROG-RXN (EC 1.1.1.1, 1.1.1.71), encoded by rpy:Y013_06250 or sen:SACE_2379 or plab:C6361_04185 or bul:BW21_1944 or rpb:RPB_1148 or hya:HY04AAS1_1631 or nfa:NFA_35090 or msm:MSMEG_6616 or nfa:NFA_22650 or nfa:NFA_28910 or nfa:NFA_38820 or nfa:NFA_35620 or nfa:NFA_12770 or rha:RHA1_ro11170 or bts:Btus_1061 or nfr:ERS450000_05423 or nfa:NFA_16040.
- H2O + NAD + Acetaldehyde <=> NADH + Acetate + 2 H+ in the cytosol. Aldehyde Dehydrogenase, Putative (Aldh) (EC 1.2.1.3, 1.2.1.5), encoded by sld:T261_0279 or nfa:NFA_12040 or nfa:NFA_54770 or nfa:NFA_9820 or nfa:NFA_12210 or nfa:NFA_46630 or bme:BMEII0141.
- ATP + CoA + Acetate => PPi + AMP + Acetyl-CoA + H+ in the cytosol. Acetyl-Coa Synthetase (EC 6.2.1.1), encoded by nfa:NFA_41510 or mhd:Marky_1817 or tos:Theos_1269 or nfa:NFA_24050 or rch:RUM_09930 or lok:Loa_02491 or nfa:NFA_3550 or tth:TT_C0885 or nfa:NFA_17920.
- Dihydrolipoamide + Acetyl-CoA <=> S-Acetyldihydrolipoamide + CoA in the cytosol. DIHYDLIPACETRANS-RXN (EC 2.3.1.12), encoded by vmo:VMUT_1161 or ais:BUW96_19380 or nen:NCHU2750_48310 or nfa:NFA_10230.
- Lipoamide + 2-Hydroxyethyl-ThPP <=> TPP + S-Acetyldihydrolipoamide in the cytosol. 2-(alpha-Hydroxyethyl)thiamine diphosphate:lipoamide (EC 1.2.4.1), encoded by nfa:NFA_10220 or nfa:NFA_10210 or nfr:ERS450000_02547.
- Pyruvate + TPP + H+ => 2-Hydroxyethyl-ThPP + CO2 in the cytosol. pyruvate dehydrogenase E1 component alpha subunit (EC 1.2.4.1, 2.2.1.6, 4.1.1.1), encoded by nfa:NFA_10220 or nfa:NFA_10210 or nfa:NFA_42310 or nfa:NFA_55170 or nfa:NFA_30060 or nfa:NFA_50590 or nfa:NFA_42320 or nfr:ERS450000_02547.
- CoA + Pyruvate + 2 Oxidizedferredoxin <=> CO2 + Acetyl-CoA + H+ + 2 Reducedferredoxin in the cytosol. pyruvate synthase (EC 1.2.7.-, 1.2.7.1), encoded by nfa:NFA_36610 or nfa:NFA_36600.
- ATP + CoA + Acetate <=> ADP + Phosphate + Acetyl-CoA in the cytosol. Acetate--Coa Ligase (Adp-Forming) (EC 6.2.1.13), encoded by rci:RCIX1774.
- H2O + NADP + Acetaldehyde <=> NADPH + Acetate + 2 H+ in the cytosol. Aldehyde Dehydrogenase, Putative / Antiquitin, Putative (EC 1.2.1.3, 1.2.1.4, 1.2.1.5), encoded by nfa:NFA_29950.
- ITP + Oxaloacetate => IDP + CO2 + Phosphoenolpyruvate in the cytosol. Itp:Oxaloacetate Carboxy-Lyase (Adding Itp; Phosphoenolpyruvate-Forming) (EC 4.1.1.32), encoded by tbm:BK010_04020 or nfa:NFA_54790.
- Oxaloacetate + GTP <=> GDP + CO2 + Phosphoenolpyruvate in the cytosol. Gtp:Oxaloacetate Carboxy-Lyase (Adding Gtp;Phosphoenolpyruvate-Forming) (EC 4.1.1.32), encoded by tbm:BK010_04020 or nfa:NFA_54790.
- 2-Phospho-D-glycerate <=> H2O + Phosphoenolpyruvate in the cytosol. 14-3-2-protein (EC 4.2.1.11), encoded by nfa:NFA_48590.
- ADP + Phosphoenolpyruvate + H+ <=> ATP + Pyruvate in the cytosol. ATP:pyruvate 2-O-phosphotransferase (EC 2.7.1.40), encoded by nfa:NFA_18650.
- Glucose-1-phosphate <=> D-glucose-6-phosphate in the cytosol. Phosphoglucomutase (EC 5.4.2.2, 5.4.2.5), encoded by nfa:NFA_44530 or salx:SALLE_v1c03860.
- D-glucose-6-phosphate <=> beta-D-Glucose 6-phosphate in the cytosol. Glucose-6-Phosphate Isomerase (EC 5.1.3.15, 5.3.1.9), encoded by jte:ASJ30_11140 or splb:SFPGR_17730 or sniv:SFSGTM_15350 or nfr:ERS450000_04906.
- beta-D-Glucose + ATP <=> beta-D-Glucose 6-phosphate + ADP + H+ in the cytosol. Glucokinase (EC 2.7.1.1, 2.7.1.2), encoded by nfa:NFA_17130 or art:Arth_0580 or nfa:NFA_51900.
- beta-D-Glucose 6-phosphate <=> D-fructose-6-phosphate in the cytosol. Glucose-6-Phosphate Isomerase (EC 5.3.1.9), encoded by jte:ASJ30_11140 or sniv:SFSGTM_15350 or nfr:ERS450000_04906.
- 3-Phosphoglycerate <=> 2-Phospho-D-glycerate in the cytosol. 2-Phospho-D-glycerate 2,3-phosphomutase (EC 5.4.2.1, 5.4.2.11, 5.4.2.12), encoded by vff:VITFI_CDS0063 or nfa:NFA_27350 or nfa:NFA_51890 or vaa:AX767_06645 or mtw:CQW49_16905 or mph:MLP_17010 or nno:NONO_c00640.
- Dihydrolipoamide-E + NAD <=> Enzyme N6-(lipoyl)lysine + NADH + H+ in the cytosol. Enzyme N6-(Dihydrolipoyl)Lysine:Nad+ Oxidoreductase; Dihydrolipoyl Dehydrogenase (EC 1.8.1.4), encoded by hsn:DV733_05575 or nfa:NFA_52650 or amih:CO731_03383 or tbh:Tbon_11270.
- D-Glucose <=> beta-D-Glucose in the cytosol. Aldose 1-epimerase (EC 5.1.3.3), encoded by nfa:NFA_28170.

Genes: nfa:NFA_41510, mhd:Marky_1817, tos:Theos_1269, nfa:NFA_24050, rch:RUM_09930, lok:Loa_02491, nfa:NFA_3550, tth:TT_C0885, nfa:NFA_17920, nfa:NFA_17130, art:Arth_0580, nfa:NFA_51900, vmo:VMUT_1161, ais:BUW96_19380, nen:NCHU2750_48310, nfa:NFA_10230, rpy:Y013_06250, sen:SACE_2379, plab:C6361_04185, bul:BW21_1944, rpb:RPB_1148, hya:HY04AAS1_1631, nfa:NFA_35090, msm:MSMEG_6616, nfa:NFA_22650, nfa:NFA_28910, nfa:NFA_38820, nfa:NFA_35620, nfa:NFA_12770, rha:RHA1_ro11170, bts:Btus_1061, nfr:ERS450000_05423, nfa:NFA_16040, jte:ASJ30_11140, splb:SFPGR_17730, sniv:SFSGTM_15350, nfr:ERS450000_04906, nfa:NFA_35890, nfa:NFA_35880, dsd:GD606_04755, sld:T261_0279, nfa:NFA_12040, nfa:NFA_54770, nfa:NFA_9820, nfa:NFA_12210, nfa:NFA_46630, bme:BMEII0141, nfa:NFA_53820, tbm:BK010_04020, nfa:NFA_54790, nfa:NFA_44530, salx:SALLE_v1c03860, vff:VITFI_CDS0063, nfa:NFA_27350, nfa:NFA_51890, vaa:AX767_06645, mtw:CQW49_16905, mph:MLP_17010, nno:NONO_c00640, hsn:DV733_05575, nfa:NFA_52650, amih:CO731_03383, tbh:Tbon_11270, nfa:NFA_48000, nfa:NFA_36610, nfa:NFA_36600, nfa:NFA_10220, nfa:NFA_10210, nfa:NFA_42310, nfa:NFA_55170, nfa:NFA_30060, nfa:NFA_50590, nfa:NFA_42320, nfr:ERS450000_02547, nfa:NFA_48590, nfa:NFA_35870, nfa:NFA_29950, rci:RCIX1774, nfa:NFA_42410, nfa:NFA_28170, nfa:NFA_18650